SRR9275469.asm1 (Gibbons-Lab/2021_microbiome_course_data): Stickland Reaction
Organism: an organism or community that the file does not name
4 reactions and 3 genes.
The model file names no subsystems; reactions are grouped by the subsystem or pathway that their identifiers have in BiGG, VMH, KEGG or MetaCyc, so a group may be only a fragment of its pathway.

reaction | equation | compartment | EC | gene rule | PMID
ILETA2: Branched-chain-amino-acid transaminase | (S)-3-Methyl-2-oxopentanoate + L-Glutamate ⇌ 2-Oxoglutarate + L-Isoleucine | cytosol | - | k141_115_6 | -
ALATA_D: D-alanine transaminase | 2-Oxoglutarate + D-Alanine ⇌ D-Glutamate + Pyruvate | cytosol | 2.6.1.21 | k141_58_77 | -
OIVD2E | (S)-3-Methyl-2-oxopentanoate + CoA + 4 H+ + NAD+ → CO2 + 2-methylbutanoyl-CoA + NADH | cytosol | - | - | -
VOR2bE | 3-Methyl-2-oxobutanoate + CoA + Oxidized ferredoxin → CO2 + Reduced ferredoxin + H+ + Isobutyryl-CoA | cytosol | - | k141_106_30 | -